Carbohydrate Metabolism in an organism or community that the file does not name
Subsystem of SRR9205796.asm1 (Gibbons-Lab/2021_microbiome_course_data), a genome-scale metabolic model of an organism or community that the file does not name. It holds 8 reactions and 5 genes.
The model file names no subsystems; reactions are grouped by the subsystem or pathway that their identifiers have in BiGG, VMH, KEGG or MetaCyc, so a group may be only a fragment of its pathway.

- Acetate + ATP → Acetyl adenylate + Diphosphate in the cytosol. Acetate CoA ligase AMP-forming, encoded by k141_1_201.
- Acetyl adenylate + Coenzyme A ⇌ Acetyl-CoA + AMP in the cytosol. Acetyl adenylate CoA ligase AMP-forming, encoded by k141_1_201.
- D-Glucose ⇌ Beta-D-Glucose in the cytosol. Alpha-D-Glucose 1-epimerase, no gene assigned.
- ATP + Beta-D-Glucose → ADP + Beta D glucose 6 phosphate + H+ in the cytosol. ATP D-glucose 6-phosphotransferase, encoded by k141_41_57.
- ATP + D-Gluconate → 6-Phospho-D-gluconate + ADP + H+ in the cytosol. Gluconokinase, encoded by k141_127_149.
- Alpha D-glucose ⇌ D-Glucose in the cytosol. Aldose 1-epimerase (EC 5.1.3.3), encoded by k141_96_171.
- ATP + D-Glucose → ADP + D-Glucose 6-phosphate + H+ in the cytosol. Hexokinase (D-glucose:ATP), encoded by k141_41_57.
- ATP + D-Ribose → ADP + Alpha-D-Ribose 5-phosphate + H+ in the cytosol. Ribokinase reversible, encoded by k141_122_44.

Genes: k141_1_201, k141_41_57, k141_127_149, k141_96_171, k141_122_44